Pathway: Acarbose and validamycin biosynthesis - Geothrix sp. L227-G1
KEGG pathway get00525
Organism: Geothrix sp. L227-G1 (Prokaryotes > Bacteria > Acidobacteriota > Geothrix)
The steps and any description are KEGG's general ones. This genome's genes are matched to them by orthology.
Only part of this genome's gene assignments is listed here.
Class: Metabolism > Biosynthesis of other secondary metabolites

Reactions
dTDP-glucose => dTDP-4-oxo-6-deoxy-D-glucose. dTDP-glucose <=> dTDP-4-oxo-6-deoxy-D-glucose + H2O (R06513, EC 4.2.1.46). Catalysed by dTDP-glucose 4,6-dehydratase: rfbB (QOZ81_002940).
